One subsystem of Arnold2014_fum2_Cold_Loopless_tpt1 (HAHerrmann/FluxSamplingCol0Fum2), a genome-scale metabolic model of Arabidopsis thaliana: 4 reactions and 13 genes.

reaction | equation | compartment | EC | gene rule | PMID
PGA kinase | 3-Phosphoglycerate + ATP <=> 3-Phospho-D-glyceroyl phosphate + ADP | chloroplast | 2.7.2.3 | PGK1 or AT1G56190 | -
TP isomerase | Glyceraldehyde 3-phosphate <=> Dihydroxyacetone phosphate | chloroplast | 5.3.1.1 | 2*(TPI or TIM) | -
FBP aldolase | Glyceraldehyde 3-phosphate + Dihydroxyacetone phosphate <=> Fructose 1,6-bisphosphate | chloroplast | 4.1.2.13 | 4*(PDE345 or FBA5 or FBA8 or FBA2 or FBA4 or FBA1) | -
FBPase_h | Fructose 1,6-bisphosphate + H2O, water => Orthophosphate + Fructose 6-phosphate | chloroplast | 3.1.3.11 | 4*(HCEF1) | -

Genes: PGK1, AT1G56190, 2*, TPI, TIM, 4*, PDE345, FBA5, FBA8, FBA2, FBA4, FBA1, HCEF1

Subsystem: Calvin-Benson cycle, glycolysis